model_rs (Subasree514/Flux_Simulations): Glutathione metabolism
Organism: an organism or community that the file does not name
23 reactions.

1. Sulfur dioxygenase,Mitochondrial (RS_116_M), EC 1.13.11.18
   OXYGEN-MOLECULE + S-sulfanylglutathione -> S-sulfinatoglutathione  (mitochondrion)

2. Sulfur dioxygenase,Mitochondrial (RS_100_M), EC 1.13.11.18
   H2O + S-sulfinatoglutathione <-> GSH + 3 H+ + Sulfite  (mitochondrion)

3. S-Sulfanylglutathione Anion formation,Mitochondrial (RS_101)
   GSH + Sulfur <-> S-sulfanylglutathione  (mitochondrion)

4. S-2-hydroxylacylglutathione hydrolase,Mitochondrial (RS_Plant_GLO2_M), EC 3.1.2.6
   H2O + (R)-S-Lactoylglutathionate -> GSH + H+ + (R)-Lactate  (mitochondrion)

5. S-Formylglutathione hydrolase,Apoplastic (RS_159_A), EC 3.1.2.12
   S-Formylglutathionate + H2O -> H+ + Formate + GSH  (glyoxysome)

6. Glutathione gamma-glutamylaminopeptidase, Apoplastic (RS_189_A), EC 3.4.19.13
   H2O + GSH -> L-Cysteinylglycine + L-Glutamate  (glyoxysome)

7. Glutathione gamma-glutamylaminopeptidase,Vacuolar (RS_189_V), EC 3.4.19.13
   H2O + GSH -> L-Glutamate + L-Cysteinylglycine  (vacuole)

8. Glutathione gamma-glutamylaminopeptidase, Extracellular (RS_189_E), EC 3.4.19.13
   H2O + GSH -> L-Cysteinylglycine + L-Glutamate  (extracellular)

9. S-2-hydroxylacylglutathione hydrolase,Chloroplastic (RS_Plant_GLO2_CP), EC 3.1.2.6
   H2O + (R)-S-Lactoylglutathionate -> GSH + H+ + (R)-Lactate  (plastid)

10. S-(hydroxymethyl)glutathione:NADP+ oxidoreductase, Chloroplastic (RS_93_CP), EC 1.1.1.284
   NADP + Hydroxymethylglutathione <-> NADPH + H+ + S-Formylglutathionate  (plastid)

11. S-(hydroxymethyl)glutathione:NAD+ oxidoreductase, Chloroplastic (RS_HOT5_CP), EC 1.1.1.284
   NAD + Hydroxymethylglutathione -> NADH + H+ + S-Formylglutathionate  (plastid)

12. Glutathione synthetase,Chloroplastic (RS_Plant_GSH_CP), EC 6.3.2.3
   ATP + Glycine + Gamma-L-Glutamyl-L-Cysteine -> ADP + GSH + H+ + Pi  (plastid)

13. nad_r:o2 (RS_Plant_16_C)
   NAD + Radicals from Glutathione -> H+ + Nicotinamide Adenine Dinucleotide radical + GSH  (cytoplasm)

14. Gamma-glutamylcyclotransferase 2-2,Cytoplasmic (RS_119), EC 4.3.2.7
   GSH -> 5-Oxoprolinate + L-Cysteinylglycine  (cytoplasm)

15. S-(hydroxysulfenamide)glutathione formation (RS_Plant_23_C)
   Nitrosyl hydride + GSH -> S-(hydroxysulfenamide)glutathione  (cytoplasm)

16. nadp_r:o2 (RS_Plant_17_C)
   NADP + Radicals from Glutathione -> H+ + Nicotinamide Adenine Dinucleotide radical + GSH  (cytoplasm)

17. S-(hydroxymethyl)glutathione:NADP+ oxidoreductase,Cytoplasmic (RS_93_C), EC 1.1.1.284
   NADP + Hydroxymethylglutathione -> NADPH + H+ + S-Formylglutathionate  (cytoplasm) Closed in the default model.

18. S-Formylglutathione hydrolase, Cytoplasmic (RS_159_C), EC 3.1.2.12
   H2O + S-Formylglutathionate -> Formate + H+ + GSH  (cytoplasm)

19. S-(hydroxymethyl)glutathione:NAD+ oxidoreductase,Cytoplasmic (RS_Plant_HOT5_C), EC 1.1.1.284
   NAD + Hydroxymethylglutathione -> NADH + H+ + S-Formylglutathionate  (cytoplasm) Closed in the default model.

20. S-(hydroxysulfenamide)glutathione formation (RS_Plant_26_C)
   NADH + S-Nitrosoglutathione -> NAD + S-(hydroxysulfenamide)glutathione  (cytoplasm)

21. Oxoproline formation (RS_Plant_28_C)
   L-GLUTAMATE-5-P -> H+ + Pi + 5-Oxoprolinate  (cytoplasm)

22. Glutathione synthetase, Cytoplasmic (RS_Plant_GSH_C), EC 6.3.2.3
   ATP + Glycine + Gamma-L-Glutamyl-L-Cysteine -> ADP + H+ + Pi + GSH  (cytoplasm)

23. S-2-hydroxylacylglutathione hydrolase,Cytoplasmic (RS_Plant_GLO2_C), EC 3.1.2.6
   H2O + (R)-S-Lactoylglutathionate -> H+ + (R)-Lactate + GSH  (cytoplasm)